One subsystem of SRR9222184.asm1 (Gibbons-Lab/2021_microbiome_course_data), a genome-scale metabolic model of an organism or community that the file does not name: 29 reactions and 28 genes.
The model file names no subsystems; reactions are grouped by the subsystem or pathway that their identifiers have in BiGG, VMH, KEGG or MetaCyc, so a group may be only a fragment of its pathway.

1. Adenylosuccinate synthase, EC 6.3.4.4
   L-Aspartate + GTP + IMP => N6-(1,2-Dicarboxyethyl)-AMP + GDP + 2 H+ + Phosphate  (cytosol)
   Genes: k79_6_5

2. Adenylsuccinate lyase, EC 4.3.2.2
   N6-(1,2-Dicarboxyethyl)-AMP <=> AMP + Fumarate  (cytosol)
   Genes: k79_6_10

3. Adenylosuccinate lyase, EC 4.3.2.2
   (S)-2-[5-Amino-1-(5-phospho-D-ribosyl)imidazole-4-carboxamido]succinate <=> 5-Amino-1-(5-Phospho-D-ribosyl)imidazole-4-carboxamide + Fumarate  (cytosol)
   Genes: k79_6_10

4. Phosphoribosylaminoimidazolecarboxamide formyltransferase, EC 2.1.2.3
   10-Formyltetrahydrofolate + 5-Amino-1-(5-Phospho-D-ribosyl)imidazole-4-carboxamide <=> 5-Formamido-1-(5-phospho-D-ribosyl)imidazole-4-carboxamide + 5,6,7,8-Tetrahydrofolate  (cytosol)
   Genes: k79_29_83

5. IMP cyclohydrolase, EC 2.1.2.3, 3.5.4.10
   H2O + IMP <=> 5-Formamido-1-(5-phospho-D-ribosyl)imidazole-4-carboxamide  (cytosol)
   Genes: k79_29_83

6. Phosphoribosylglycinamide formyltransferase, EC 2.1.2.2
   10-Formyltetrahydrofolate + N1-(5-Phospho-D-ribosyl)glycinamide <=> N2-Formyl-N1-(5-phospho-D-ribosyl)glycinamide + H+ + 5,6,7,8-Tetrahydrofolate  (cytosol)
   Genes: k79_29_81 or k79_29_82 or k79_29_84

7. Phosphoribosylformylglycinamidine synthase, EC 6.3.5.3
   ATP + N2-Formyl-N1-(5-phospho-D-ribosyl)glycinamide + L-Glutamine + H2O => ADP + 2-(Formamido)-N1-(5-phospho-D-ribosyl)acetamidine + L-Glutamate + 2 H+ + Phosphate  (cytosol)
   Genes: k79_29_78

8. Phosphoribosylaminoimidazole synthase, EC 6.3.3.1
   ATP + 2-(Formamido)-N1-(5-phospho-D-ribosyl)acetamidine => ADP + 5-amino-1-(5-phospho-D-ribosyl)imidazole + H+ + Phosphate  (cytosol)
   Genes: k79_29_81 or k79_29_84

9. Phosphoribosylaminoimidazole carboxylase, EC 6.3.4.18
   5-amino-1-(5-phospho-D-ribosyl)imidazole + ATP + Bicarbonate => 5-phosphoribosyl-5-carboxyaminoimidazole + ADP + H+ + Phosphate  (cytosol)
   Genes: k79_29_76 or k79_29_77

10. Phosphoribosylaminoimidazole carboxylase (mutase rxn), EC 5.4.99.18
   5-amino-1-(5-phospho-D-ribosyl)imidazole-4-carboxylate <=> 5-phosphoribosyl-5-carboxyaminoimidazole  (cytosol)
   Genes: k79_29_76

11. Fumarate dependent DHORD, EC 1.3.98.1
   (S)-Dihydroorotate + Fumarate => Orotate + Succinate  (cytosol)
   Genes: k79_50_61

12. Orotate phosphoribosyltransferase, EC 2.4.2.10
   Orotidine 5'-phosphate + Diphosphate <=> Orotate + 5-Phospho-alpha-D-ribose 1-diphosphate  (cytosol)
   Genes: k79_50_68

13. Glutamine phosphoribosyldiphosphate amidotransferase, EC 2.4.2.14
   L-Glutamine + H2O + 5-Phospho-alpha-D-ribose 1-diphosphate => L-Glutamate + Diphosphate + 5-Phospho-beta-D-ribosylamine  (cytosol)
   Genes: k79_29_80

14. Phosphoribosylglycinamide synthase, EC 6.3.4.13
   ATP + Glycine + 5-Phospho-beta-D-ribosylamine <=> ADP + N1-(5-Phospho-D-ribosyl)glycinamide + H+ + Phosphate  (cytosol)
   Genes: k79_29_81 or k79_29_84

15. GAR transformylase-T, EC 2.1.2.-
   ATP + Formate + N1-(5-Phospho-D-ribosyl)glycinamide => ADP + N2-Formyl-N1-(5-phospho-D-ribosyl)glycinamide + H+ + Phosphate  (cytosol)
   Genes: k79_29_77 or k79_29_82

16. Aspartate carbamoyltransferase, EC 2.1.3.2
   L-Aspartate + Carbamoyl phosphate => N-Carbamoyl-L-aspartate + H+ + Phosphate  (cytosol)
   Genes: k79_50_56 or k79_50_59 or (k79_50_56 and k79_50_57)

17. Dihydroorotase, EC 3.5.2.3
   (S)-Dihydroorotate + H2O <=> N-Carbamoyl-L-aspartate + H+  (cytosol)
   Genes: k79_50_56 or k79_50_57

18. CTP synthase (glutamine), EC 6.3.4.2
   ATP + L-Glutamine + H2O + UTP => ADP + CTP + L-Glutamate + 2 H+ + Phosphate  (cytosol)
   Genes: k79_6_1

19. Dihydoorotic acid dehydrogenase (quinone8)
   (S)-Dihydroorotate + Ubiquinone-8 => Orotate + Ubiquinol-8  (cytosol)
   Genes: k79_50_60 or k79_50_61 or (k79_50_60 and k79_50_61)

20. Dihydroorotic acid (menaquinone-8)
   (S)-Dihydroorotate + Menaquinone 8 => Menaquinol 8 + Orotate  (cytosol)
   Genes: k79_50_61 or (k79_50_60 and k79_50_61)

21. Dihydoorotic acid dehydrogenase  irreversible, EC 1.3.99.11
   (S)-Dihydroorotate + O2 => Hydrogen peroxide + Orotate  (cytosol)
   Genes: k79_50_60 and k79_50_61

22. IMP dehydrogenase, EC 1.1.1.205
   H2O + IMP + NAD+ => H+ + NADH + Xanthosine 5'-phosphate  (cytosol)
   Genes: k79_29_74

23. GMP synthase, EC 6.3.5.2
   ATP + Ammonium + Xanthosine 5'-phosphate => AMP + GMP + 2 H+ + Diphosphate  (cytosol)
   Genes: k79_50_40

24. Guanylate kinase  GMPdATP, EC 2.7.4.8
   DATP + GMP <=> DADP + GDP  (cytosol)
   Genes: k79_85_64

25. GMP synthase, EC 6.3.5.2
   ATP + L-Glutamine + H2O + Xanthosine 5'-phosphate => AMP + L-Glutamate + GMP + 2 H+ + Diphosphate  (cytosol)
   Genes: k79_50_40

26. Orotidine-5'-phosphate decarboxylase, EC 4.1.1.23
   H+ + Orotidine 5'-phosphate => CO2 + UMP  (cytosol)
   Genes: k79_50_67 or k79_50_68

27. Phosphoribosylaminoimidazolesuccinocarboxamide synthase, EC 6.3.2.6
   5-amino-1-(5-phospho-D-ribosyl)imidazole-4-carboxylate + L-Aspartate + ATP => (S)-2-[5-Amino-1-(5-phospho-D-ribosyl)imidazole-4-carboxamido]succinate + ADP + H+ + Phosphate  (cytosol)
   Genes: k79_29_79

28. Pseudouridine kinase
   ATP + Pseudouridine => ADP + H+ + Pseudouridine 5 phosphate  (cytosol)
   Genes: k79_123_20

29. YUMP synthetase
   Alpha-D-Ribose 5-phosphate + Uracil <=> H2O + Pseudouridine 5 phosphate  (cytosol)
   Genes: k79_81_8 or (k79_41_57 and k79_81_8) or (k79_117_16 and k79_127_21 and k79_85_87)

Genes: k79_6_10, k79_6_5, k79_29_83, k79_29_76, k79_29_77, k79_50_56, k79_50_59, k79_50_57, k79_6_1, k79_50_60, k79_50_61, k79_29_81, k79_29_82, k79_29_84, k79_85_64, k79_29_80, k79_50_40, k79_29_74, k79_50_67, k79_50_68, k79_29_79, k79_29_78, k79_123_20, k79_81_8, k79_41_57, k79_117_16, k79_127_21, k79_85_87

Subsystem: Purine and Pyrimidine Biosynthesis